Amino sugar and nucleotide sugar metabolism in an organism or community that the file does not name
Subsystem of Selenomonas_5 (cgj-tang/MAMBO_MCMC_run), a genome-scale metabolic model of an organism or community that the file does not name. It holds 11 reactions and 10 genes.
The model file names no subsystems; reactions are grouped by the subsystem or pathway that their identifiers have in BiGG, VMH, KEGG or MetaCyc, so a group may be only a fragment of its pathway.

- Acetyl-CoA + D-Glucosamine1-phosphate -> CoA + H+ + N-Acetyl-D-glucosamine1-phosphate in the cytosol_0. Acetyl-CoA:D-glucosamine-1-phosphate N-acetyltransferase (EC 2.3.1.157), encoded by (kb|g.2532.peg.853) and (kb|g.2532.peg.853).
- UTP + N-Acetyl-D-glucosamine1-phosphate <-> PPi + UDP-N-acetylglucosamine in the cytosol_0. UTP:N-acetyl-alpha-D-glucosamine-1-phosphate uridylyltransferase (EC 2.7.7.23), encoded by (kb|g.2532.peg.853) and (kb|g.2532.peg.853).
- UDP-N-acetylglucosamine + Phosphoenolpyruvate <-> Phosphate + H+ + UDP-N-acetylglucosamine enolpyruvate in the cytosol_0. Phosphoenolpyruvate:UDP-N-acetyl-D-glucosamine (EC 2.5.1.7), encoded by kb|g.2532.peg.543.
- NADP + UDP-MurNAc <-> NADPH + H+ + UDP-N-acetylglucosamine enolpyruvate in the cytosol_0. UDP-N-acetylmuramate:NADP+ oxidoreductase (EC 1.1.1.158, 1.3.1.98), encoded by kb|g.2532.peg.943.
- UDP-N-acetylglucosamine <-> UDP-N-acetyl-D-galactosamine in the cytosol_0. UDP-N-acetyl-D-glucosamine 4-epimerase (EC 5.1.3.2, 5.1.3.7), encoded by (kb|g.2532.peg.1361) or (kb|g.2532.peg.602).
- H2O + UDP-N-acetylglucosamine -> UDP + N-Acetyl-D-mannosamine in the cytosol_0. UDP-N-acetyl-D-glucosamine 2-epimerase (EC 3.2.1.183, 5.1.3.14), encoded by kb|g.2532.peg.1483.
- H2O + Phosphoenolpyruvate + N-Acetyl-D-mannosamine -> Phosphate + H+ + Neu5Ac in the cytosol_0. N-Acetylneuraminate pyruvate-lyase (pyruvate-phosphorylating) (EC 2.5.1.56, 4.1.3.19), encoded by kb|g.2532.peg.168.
- CTP + Neu5Ac -> PPi + CMP-N-acetylneuraminate in the cytosol_0. CTP:N-acylneuraminate cytidylyltransferase (EC 2.7.7.43), encoded by kb|g.2532.peg.928.
- UDP-N-acetylglucosamine <-> UDP-N-acetyl-D-mannosamine in the cytosol_0. UDP-N-acetyl-D-glucosamine 2-epimerase (EC 5.1.3.14), encoded by kb|g.2532.peg.1483.
- D-Glucosamine1-phosphate <-> D-Glucosamine phosphate in the cytosol_0. D-Glucosamine 1-phosphate 1,6-phosphomutase (EC 5.4.2.10), encoded by kb|g.2532.peg.1621.
- CDP-glucose -> H2O + CDP-4-dehydro-6-deoxy-D-glucose in the cytosol_0. CDPglucose 4,6-hydro-lyase (EC 4.2.1.45), encoded by kb|g.2532.peg.1029.